One subsystem of Model Exported from COBRA Toolbox (hongzhonglu/yeast_GEM_multi_omics_analysis), a genome-scale metabolic model of Saccharomyces cerevisiae S288C: 14 reactions and 2 genes.

reaction | equation | compartment | EC | gene rule | PMID
GDP-mannose antiport | GDP-alpha-D-mannose (s_0743) + GMP (s_0783) => GDP-alpha-D-mannose (s_0744) + GMP (s_0782) | cytoplasm | - | VRG4 | -
GDP-alpha-D-mannose transport | GDP-alpha-D-mannose (s_0743) <=> GDP-alpha-D-mannose (s_0744) | cytoplasm | - | VRG4 | -
GDP transport | GDP (s_0740) <=> GDP (s_0739) | cytoplasm | - | - | -
H+ diffusion | H+ (s_0794) <=> H+ (s_0797) | cytoplasm | - | - | -
water diffusion | H2O (s_0803) <=> H2O (s_0806) | cytoplasm | - | - | -
ceramide transport | ceramide backbone (s_3721) => ceramide backbone (s_3722) | cytoplasm | - | - | -
inositol phosphomannosylinositol phosphoceramide transport | inositol phosphomannosylinositol phosphoceramide backbone (s_0859) => inositol phosphomannosylinositol phosphoceramide backbone (s_3723) | cytoplasm | - | - | -
inositol-P-ceramide transport | inositol-P-ceramide backbone (s_0892) => inositol-P-ceramide backbone (s_3724) | cytoplasm | - | - | -
mannosylinositol phosphorylceramide transport | mannosylinositol phosphorylceramide backbone (s_1114) => mannosylinositol phosphorylceramide backbone (s_3725) | cytoplasm | - | - | -
Calcium-transporting ATPase 2 (EC 3.6.3.8) (Golgi Ca(2+)-ATPase) | H2O + Ca(2+) + ATP => H+ + phosphate + Ca(2+) + ADP | cytoplasm | - | PMR1 | -
phosphate transport | phosphate (s_1322) <=> phosphate (s_1325) | cytoplasm | - | - | -
UDP transport | UDP (s_1538) <=> UDP (s_1539) | cytoplasm | - | - | -
UMP transport | UMP (s_1545) <=> UMP (s_1546) | cytoplasm | - | - | -
UDP-N-acetyl-alpha-D-glucosamine transport | UDP-N-acetyl-alpha-D-glucosamine (s_1544) <=> UDP-N-acetyl-alpha-D-glucosamine (s_4025) | cytoplasm | - | - | -

Subsystem: Transport [c, g]